A KEGG organism pathway
Organism: Helicobacter pylori Shi417 (Prokaryotes > Bacteria > Campylobacterota > Helicobacter)
The steps and any description are KEGG's general ones. This genome's genes are matched to them by orthology.

Reactions
L-Alanine <=> D-Alanine (R00401, EC 5.1.1.1). Catalysed by alanine racemase: HPSH417_04585.
D-Alanine => D-Alanyl-D-alanine. ATP + 2 D-Alanine <=> ADP + Orthophosphate + D-Alanyl-D-alanine (R01150, EC 6.3.2.4). Catalysed by D-alanine-D-alanine ligase: ddl (HPSH417_03555).
D-Glutamate => UDP-N-acetylmuramoyl-L-alanyl-D-glutamate. ATP + UDP-N-acetylmuramoyl-L-alanine + D-Glutamate <=> ADP + Orthophosphate + UDP-N-acetylmuramoyl-L-alanyl-D-glutamate (R02783, EC 6.3.2.9). Catalysed by UDP-N-acetylmuramoylalanine--D-glutamate ligase: murD (HPSH417_02355).
L-Glutamate <=> D-Glutamate (R00260, EC 5.1.1.3). Catalysed by glutamate racemase: HPSH417_02625.
D-Phenylalanine => Phenylpyruvate. D-Phenylalanine + H2O + Quinone <=> Phenylpyruvate + Ammonia + Hydroquinone (R01374, EC 1.4.5.1). Catalysed by D-amino-acid dehydrogenase: HPSH417_04595.
LL-2,6-Diaminoheptanedioate <=> meso-2,6-Diaminoheptanedioate (R02735, EC 5.1.1.7). Catalysed by diaminopimelate epimerase: dapF (HPSH417_02715).
meso-2,6-Diaminoheptanedioate => L-Lysine. meso-2,6-Diaminoheptanedioate <=> L-Lysine + CO2 (R00451, EC 4.1.1.20). Catalysed by diaminopimelate decarboxylase: HPSH417_01465.

The pathway described above: D-Amino acid metabolism - Helicobacter pylori Shi417
KEGG pathway hhr00470
Class: Metabolism > Metabolism of other amino acids
